A KEGG organism pathway
Organism: Acidithiobacillus ferruginosus (Prokaryotes > Bacteria > other Pseudomonadota > Acidithiobacillus)
Derived from the reference map by orthology, which does not show that the pathway is active here.
Only part of this genome's gene assignments is listed here.

[Reaction sequence 1 (genes listed for only part of it)]
(1) IMP => N6-(1,2-Dicarboxyethyl)-AMP. Reaction R01135.
(2) N6-(1,2-Dicarboxyethyl)-AMP => AMP. N6-(1,2-Dicarboxyethyl)-AMP <=> Fumarate + AMP (R01083, EC 4.3.2.2). Catalysed by adenylosuccinate lyase: purB (HF292_010625).
(3) AMP => ADP. Reaction R00127 or R00333.
(4) ADP => ATP. ATP + NDP <=> ADP + Nucleoside triphosphate (R00331, EC 2.7.4.6). Catalysed by nucleoside-diphosphate kinase: ndk (HF292_007795).

[Reaction sequence 2]
(1) L-Glutamate => gamma-L-Glutamyl-L-cysteine. ATP + L-Glutamate + L-Cysteine <=> ADP + Orthophosphate + gamma-L-Glutamyl-L-cysteine (R00894, EC 6.3.2.2). Catalysed by glutamate---cysteine ligase: gshA (HF292_014095).
(2) gamma-L-Glutamyl-L-cysteine => Glutathione. ATP + gamma-L-Glutamyl-L-cysteine + Glycine <=> ADP + Orthophosphate + Glutathione (R00497, EC 6.3.2.3). Catalysed by glutathione synthase: gshB (HF292_014090).

[Reaction sequence 3 (genes listed for only part of it)]
(1) L-Glutamate => L-Glutamyl-tRNA(Glu). tRNA(Glu) + L-Glutamate + ATP <=> L-Glutamyl-tRNA(Glu) + Diphosphate + AMP (R05578, EC 6.1.1.17, 6.1.1.24). Catalysed by glutamyl-tRNA synthetase: gltX (HF292_002835); nondiscriminating glutamyl-tRNA synthetase: gltX (HF292_009135).
(2) L-Glutamyl-tRNA(Glu) => (S)-4-Amino-5-oxopentanoate. L-Glutamyl-tRNA(Glu) + NADPH + H+ <=> (S)-4-Amino-5-oxopentanoate + tRNA(Glu) + NADP+ (R04109, EC 1.2.1.70). Catalysed by glutamyl-tRNA reductase: hemA (HF292_012175).
(3) (S)-4-Amino-5-oxopentanoate => 5-Aminolevulinate. Reaction R02272.
(4) 5-Aminolevulinate => Porphobilinogen. 2 5-Aminolevulinate <=> Porphobilinogen + 2 H2O (R00036, EC 4.2.1.24). Catalysed by porphobilinogen synthase: hemB (HF292_014875).
(5) Porphobilinogen => Hydroxymethylbilane. 4 Porphobilinogen + H2O <=> Hydroxymethylbilane + 4 Ammonia (R00084, EC 2.5.1.61). Catalysed by hydroxymethylbilane synthase: hemC (HF292_014885).
(6) Hydroxymethylbilane => Uroporphyrinogen III. Reaction R03165.
(7) Uroporphyrinogen III => Coproporphyrinogen III. Uroporphyrinogen III <=> Coproporphyrinogen III + 4 CO2 (R03197, EC 4.1.1.37). Catalysed by uroporphyrinogen decarboxylase: hemE (HF292_004605).
(8) Coproporphyrinogen III => Protoporphyrinogen IX. Coproporphyrinogen III + Oxygen <=> Protoporphyrinogen IX + 2 CO2 + 2 H2O (R03220, EC 1.3.3.3). Catalysed by coproporphyrinogen III oxidase: hemF (HF292_009285). Alternatively: Coproporphyrinogen III + 2 S-Adenosyl-L-methionine <=> Protoporphyrinogen IX + 2 CO2 + 2 L-Methionine + 2 5'-Deoxyadenosine (R06895, EC 1.3.98.3). Catalysed by oxygen-independent coproporphyrinogen III oxidase: hemN (HF292_000750).
(9) Protoporphyrinogen IX => Protoporphyrin. Reaction R03222 or R09489 or R12605.
(10) Protoporphyrin => Heme. Reaction R00310.

[Reaction sequence 4 (genes listed for only part of it)]
(1) UMP <=> UDP. ATP + UMP <=> ADP + UDP (R00158, EC 2.7.4.22). Catalysed by uridylate kinase: pyrH (HF292_006520).
(2) UDP <=> UTP. ATP + UDP <=> ADP + UTP (R00156, EC 2.7.4.6). Catalysed by nucleoside-diphosphate kinase: ndk.
(3) UTP => CTP. Reaction R00571 or R00573.
(4) CTP <=> CDP. ATP + CDP <=> ADP + CTP (R00570, EC 2.7.4.6). Catalysed by nucleoside-diphosphate kinase: ndk.

[Further reactions]
  Uroporphyrinogen III => Precorrin 2. 2 S-Adenosyl-L-methionine + Uroporphyrinogen III <=> 2 S-Adenosyl-L-homocysteine + Precorrin 2 (R03194, EC 2.1.1.107). Catalysed by uroporphyrin-III C-methyltransferase: cobA (HF292_015450).
  Malonyl-[acyl-carrier protein] => Malonyl-[acp] methyl ester. S-Adenosyl-L-methionine + Malonyl-[acyl-carrier protein] <=> S-Adenosyl-L-homocysteine + Malonyl-[acp] methyl ester (R09543, EC 2.1.1.197). Catalysed by malonyl-CoA O-methyltransferase: bioC (HF292_001970).
  Malonyl-[acp] methyl ester => 3-Ketoglutaryl-[acp] methyl ester. Malonyl-[acp] methyl ester + Malonyl-[acyl-carrier protein] <=> 3-Ketoglutaryl-[acp] methyl ester + CO2 + Acyl-carrier protein (R10115, EC 2.3.1.179). Catalysed by 3-oxoacyl-[acyl-carrier-protein] synthase II: fabF (HF292_007705).
  Glutaryl-[acp] methyl ester => 3-Ketopimeloyl-[acp] methyl ester. Glutaryl-[acp] methyl ester + Malonyl-[acyl-carrier protein] <=> 3-Ketopimeloyl-[acp] methyl ester + CO2 + Acyl-carrier protein (R10119, EC 2.3.1.179). Catalysed by 3-oxoacyl-[acyl-carrier-protein] synthase II: fabF.
  Pimeloyl-[acyl-carrier protein] methyl ester => Pimeloyl-[acyl-carrier protein]. Pimeloyl-[acyl-carrier protein] methyl ester + H2O <=> Pimeloyl-[acyl-carrier protein] + Methanol (R09725, EC 3.1.1.85). Catalysed by pimeloyl-[acyl-carrier protein] methyl ester esterase: bioH (HF292_001965).
  GTP => 2,5-Diamino-6-(5-phospho-D-ribosylamino)pyrimidin-4(3H)-one. GTP + 4 H2O <=> Formate + 2,5-Diamino-6-(5-phospho-D-ribosylamino)pyrimidin-4(3H)-one + 2 Orthophosphate (R00425, EC 3.5.4.25). Catalysed by 3,4-dihydroxy 2-butanone 4-phosphate synthase / GTP cyclohydrolase II: ribB (HF292_002240).
  D-Ribulose 5-phosphate => L-3,4-Dihydroxybutan-2-one 4-phosphate. D-Ribulose 5-phosphate <=> L-3,4-Dihydroxybutan-2-one 4-phosphate + Formate (R07281, EC 4.1.99.12). Catalysed by 3,4-dihydroxy 2-butanone 4-phosphate synthase / GTP cyclohydrolase II: ribB.
  5-Amino-6-(1-D-ribitylamino)uracil + L-3,4-Dihydroxybutan-2-one 4-phosphate => 6,7-Dimethyl-8-(D-ribityl)lumazine. 5-Amino-6-(1-D-ribitylamino)uracil + L-3,4-Dihydroxybutan-2-one 4-phosphate <=> 6,7-Dimethyl-8-(D-ribityl)lumazine + 2 H2O + Orthophosphate (R04457, EC 2.5.1.78). Catalysed by 6,7-dimethyl-8-ribityllumazine synthase: ribE (HF292_002245).
  Thiamin monophosphate => Thiamin diphosphate. ATP + Thiamin monophosphate <=> ADP + Thiamin diphosphate (R00617, EC 2.7.4.16). Catalysed by thiamine-monophosphate kinase: thiL (HF292_005920).
  2-Polyprenyl-6-hydroxyphenol => 2-Polyprenyl-6-methoxyphenol. 2-Polyprenyl-6-hydroxyphenol + S-Adenosyl-L-methionine <=> 2-Polyprenyl-6-methoxyphenol + S-Adenosyl-L-homocysteine (R08769, EC 2.1.1.222). Catalysed by 2-polyprenyl-6-hydroxyphenyl methylase / 3-demethylubiquinone-9 3-methyltransferase: ubiG (HF292_007395).
  3-Demethylubiquinol => Ubiquinol. S-Adenosyl-L-methionine + 3-Demethylubiquinol <=> S-Adenosyl-L-homocysteine + Ubiquinol (R12657, EC 2.1.1.64). Catalysed by 2-polyprenyl-6-hydroxyphenyl methylase / 3-demethylubiquinone-9 3-methyltransferase: ubiG.
  Nicotinate D-ribonucleotide => Deamino-NAD+. ATP + Nicotinate D-ribonucleotide <=> Diphosphate + Deamino-NAD+ (R03005, EC 2.7.7.18). Catalysed by nicotinate-nucleotide adenylyltransferase: nadD (HF292_012945).
  7,8-Dihydroneopterin => 6-(Hydroxymethyl)-7,8-dihydropterin. 7,8-Dihydroneopterin <=> Glycolaldehyde + 6-(Hydroxymethyl)-7,8-dihydropterin (R03504, EC 4.1.2.25). Catalysed by 7,8-dihydroneopterin aldolase/epimerase/oxygenase: folB (HF292_000710).
  6-(Hydroxymethyl)-7,8-dihydropterin => Dihydropteroate. 6-(Hydroxymethyl)-7,8-dihydropterin + 4-Aminobenzoate <=> Dihydropteroate + H2O (R03066, EC 2.5.1.15). Catalysed by dihydropteroate synthase: folP (HF292_011710).
  6-Hydroxymethyl-7,8-dihydropterin diphosphate => Dihydropteroate. 6-Hydroxymethyl-7,8-dihydropterin diphosphate + 4-Aminobenzoate <=> Diphosphate + Dihydropteroate (R03067, EC 2.5.1.15). Catalysed by dihydropteroate synthase: folP.
  D-Glucose 1-phosphate => UDP-glucose. UTP + D-Glucose 1-phosphate <=> Diphosphate + UDP-glucose (R00289, EC 2.7.7.9). Catalysed by UTP--glucose-1-phosphate uridylyltransferase: galU (HF292_002960).
  2-Oxo-3-hydroxy-4-phosphobutanoate <=> O-Phospho-4-hydroxy-L-threonine. O-Phospho-4-hydroxy-L-threonine + 2-Oxoglutarate <=> 2-Oxo-3-hydroxy-4-phosphobutanoate + L-Glutamate (R05085, EC 2.6.1.52). Catalysed by phosphoserine aminotransferase: serC (HF292_005760).
  O-Phospho-4-hydroxy-L-threonine => 2-Amino-3-oxo-4-phosphonooxybutyrate. O-Phospho-4-hydroxy-L-threonine + NAD+ <=> 2-Amino-3-oxo-4-phosphonooxybutyrate + NADH + H+ (R05681, EC 1.1.1.262). Catalysed by 4-hydroxythreonine-4-phosphate dehydrogenase: pdxA (HF292_001575).
  2-Amino-3-oxo-4-phosphonooxybutyrate => 3-Amino-2-oxopropyl phosphate. 2-Amino-3-oxo-4-phosphonooxybutyrate <=> 3-Amino-2-oxopropyl phosphate + CO2 (R07406, EC 1.1.1.262). Catalysed by 4-hydroxythreonine-4-phosphate dehydrogenase: pdxA.
  Pantetheine 4'-phosphate => Dephospho-CoA. ATP + Pantetheine 4'-phosphate <=> Diphosphate + Dephospho-CoA (R03035, EC 2.7.7.3). Catalysed by pantetheine-phosphate adenylyltransferase: coaD (HF292_012145).
  L-Glutamine => Carbamoyl phosphate. 2 ATP + L-Glutamine + HCO3- + H2O <=> 2 ADP + Orthophosphate + L-Glutamate + Carbamoyl phosphate (R00575, EC 6.3.5.5). Catalysed by carbamoyl-phosphate synthase large subunit: carB (HF292_004150); carbamoyl-phosphate synthase small subunit: carA (HF292_004155).
  Orotate + 5-Phospho-alpha-D-ribose 1-diphosphate => Orotidine 5'-phosphate. Orotidine 5'-phosphate + Diphosphate <=> Orotate + 5-Phospho-alpha-D-ribose 1-diphosphate (R01870, EC 2.4.2.10). Catalysed by orotate phosphoribosyltransferase: pyrE (HF292_005820).
  Orotidine 5'-phosphate => UMP. Orotidine 5'-phosphate <=> UMP + CO2 (R00965, EC 4.1.1.23). Catalysed by orotidine-5'-phosphate decarboxylase: pyrF (HF292_005815).
  7,8-Diaminononanoate => Dethiobiotin. ATP + 7,8-Diaminononanoate + CO2 <=> ADP + Orthophosphate + Dethiobiotin (R03182, EC 6.3.3.3). Catalysed by dethiobiotin synthetase: bioD (HF292_001290), bioD (HF292_001975).
  Dethiobiotin => Biotin. Dethiobiotin + Sulfur donor + 2 S-Adenosyl-L-methionine + 2 e- + 2 H+ <=> Biotin + 2 L-Methionine + 2 5'-Deoxyadenosine (R01078, EC 2.8.1.6). Catalysed by biotin synthase: bioB (HF292_002045).
  Iminoaspartate => Quinolinate. Quinolinate + 2 H2O + Orthophosphate <=> Iminoaspartate + Glycerone phosphate (R04292, EC 2.5.1.72). Catalysed by quinolinate synthase: nadA (HF292_000370).
  (R)-Pantoate + beta-Alanine => Pantothenate. ATP + (R)-Pantoate + beta-Alanine <=> AMP + Diphosphate + Pantothenate (R02473, EC 6.3.2.1). Catalysed by pantoate--beta-alanine ligase: panC (HF292_007100).
  GTP => (8S)-3',8-Cyclo-7,8-dihydroguanosine 5'-triphosphate. GTP + S-Adenosyl-L-methionine + Reduced acceptor <=> (8S)-3',8-Cyclo-7,8-dihydroguanosine 5'-triphosphate + 5'-Deoxyadenosine + L-Methionine + Acceptor (R09394, EC 4.1.99.22). Catalysed by GTP 3',8-cyclase: moaA (HF292_010990).
  (8S)-3',8-Cyclo-7,8-dihydroguanosine 5'-triphosphate => Precursor Z. (8S)-3',8-Cyclo-7,8-dihydroguanosine 5'-triphosphate + H2O <=> Precursor Z + Diphosphate (R11372, EC 4.6.1.17). Catalysed by cyclic pyranopterin monophosphate synthase: moaC (HF292_011000).
  8-Amino-7-(carboxyamino)nonanoate => Dethiobiotin. 8-Amino-7-(carboxyamino)nonanoate + ATP <=> Dethiobiotin + ADP + Orthophosphate (R12934, EC 6.3.3.3). Catalysed by dethiobiotin synthetase: bioD.
  5,10-Methylenetetrahydrofolate <=> 5,10-Methenyltetrahydrofolate. 5,10-Methylenetetrahydrofolate + NADP+ <=> 5,10-Methenyltetrahydrofolate + NADPH (R01220, EC 1.5.1.5). Catalysed by methylenetetrahydrofolate dehydrogenase (NADP+) / methenyltetrahydrofolate cyclohydrolase: folD (HF292_007550).
  5,10-Methenyltetrahydrofolate <=> 10-Formyltetrahydrofolate. 5,10-Methenyltetrahydrofolate + H2O <=> 10-Formyltetrahydrofolate + H+ (R01655, EC 3.5.4.9). Catalysed by methylenetetrahydrofolate dehydrogenase (NADP+) / methenyltetrahydrofolate cyclohydrolase: folD.
  Chorismate => 4-Amino-4-deoxychorismate. Chorismate + L-Glutamine <=> 4-Amino-4-deoxychorismate + L-Glutamate (R01716, EC 2.6.1.85). Catalysed by para-aminobenzoate synthetase component I: pabB (HF292_003505).
  4-Amino-4-deoxychorismate => 4-Aminobenzoate. 4-Amino-4-deoxychorismate <=> 4-Aminobenzoate + Pyruvate (R05553, EC 4.1.3.38). Catalysed by 4-amino-4-deoxychorismate lyase: pabC (HF292_007710).
  Phylloquinone => Phylloquinol. Phylloquinone + NADH + H+ <=> Phylloquinol + NAD+ (R03816, EC 1.6.5.2). Catalysed by NAD(P)H dehydrogenase (quinone): wrbA (HF292_009945), wrbA (HF292_014435).
  GTP => 7,8-Dihydroneopterin 3'-triphosphate. GTP + H2O <=> 7,8-Dihydroneopterin 3'-triphosphate + Formate (R00424, EC 3.5.4.16). Catalysed by GTP cyclohydrolase IB: folE2 (HF292_008090).
  Menaquinone => Menaquinol. Menaquinone + H+ + NADH <=> Menaquinol + NAD+ (R02964, EC 1.6.5.2). Catalysed by NAD(P)H dehydrogenase (quinone): wrbA.
  L-Methionine => S-Adenosyl-L-methionine. Orthophosphate + Diphosphate + S-Adenosyl-L-methionine <=> ATP + L-Methionine + H2O (R00177, EC 2.5.1.6). Catalysed by S-adenosylmethionine synthetase: metK (HF292_003305).

Name of this pathway: Biosynthesis of cofactors - Acidithiobacillus ferruginosus
KEGG pathway afer01240
Class: Pathway map

[Modules complete in this genome]
  Adenine ribonucleotide biosynthesis, IMP => ADP,ATP (M00049)
  Glutathione biosynthesis, glutamate => glutathione (M00118)
  Pimeloyl-ACP biosynthesis, BioC-BioH pathway, malonyl-ACP => pimeloyl-ACP (M00572)
